Model Exported from COBRA Toolbox (beggi9/ElAA4): Folate Metabolism
Organism: an organism or community that the file does not name
8 reactions and 8 genes.

1. Glycine Cleavage System, EC 1.4.4.2, 1.8.1.4, 2.1.2.10
   NAD+ + Glycine + 5,6,7,8-Tetrahydrofolate → NADH + CO2 + Ammonium + 5,10-Methylenetetrahydrofolate  (cytoplasm)
   Genes: COBRAProtein191 and COBRAProtein715 and COBRAProtein716 and COBRAProtein714

2. Methylenetetrahydrofolate dehydrogenase (NADP), EC 1.5.1.5
   NADP+ + 5,10-Methylenetetrahydrofolate ⇌ NADPH + 5,10-Methenyltetrahydrofolate  (cytoplasm)
   Genes: COBRAProtein941

3. Methenyltetrahydrofolate cyclohydrolase, EC 3.5.4.9, 1.5.1.15
   H2O + 5,10-Methenyltetrahydrofolate ⇌ H+ + 10-Formyltetrahydrofolate  (cytoplasm)
   Genes: COBRAProtein941

4. Tetrahydrofolate aminomethyltransferase, EC 2.1.2.10
   H2O + 5,10-Methenyltetrahydrofolate → H+ + 5-Formyltetrahydrofolate  (cytoplasm)
   Genes: COBRAProtein211

5. Aminomethyltransferase, EC 2.1.2.10
   H+ + 5-Formyltetrahydrofolate → H2O + 5,10-Methenyltetrahydrofolate  (cytoplasm)
   Genes: COBRAProtein614

6. 5,10-methylenetetrahydrofolate reductase (NADH), EC 1.5.1.20
   2 H+ + NADH + 5,10-Methylenetetrahydrofolate → NAD+ + 5-Methyltetrahydrofolate  (cytoplasm)
   Genes: COBRAProtein942

7. Glycolaldehyde dehydrogenase, EC 1.2.1.21
   H2O + NAD+ + Glycolaldehyde → 2 H+ + NADH + Glycolate  (cytoplasm)

8. Formate-tetrahydrofolate ligase, EC 6.3.4.3
   ATP + Formate + 5,6,7,8-Tetrahydrofolate → ADP + Phosphate + 10-Formyltetrahydrofolate  (cytoplasm)